Cardiolipin Biosynthesis CL(i-12:0/a-13:0/a-15:0/i-12:0) (SMP0049488, PW050396)

Organism: Homo sapiens
Category: Disease

Summary:
Cardiolipin (CL) is an important component of the inner mitochondrial membrane where it constitutes about 20% of the total lipid composition. It is essential for the optimal function of numerous enzymes that are involved in mitochondrial energy metabolism. (Wikipedia) Cardiolipin biosynthesis occurs mainly in the mitochondria, but there also exists an alternative synthesis route for CDP-diacylglycerol that takes place in the endoplasmic reticulum. This second route may supplement this pathway. All membrane-localized enzymes are coloured dark green in the image. First, dihydroxyacetone phosphate (or glycerone phosphate) from glycolysis is used by the cytosolic enzyme glycerol-3-phosphate dehydrogenase [NAD(+)] to synthesize sn-glycerol 3-phosphate. Second, the mitochondrial outer membrane enzyme glycerol-3-phosphate acyltransferase esterifies an acyl-group to the sn-1 position of sn-glycerol 3-phosphate to form 1-acyl-sn-glycerol 3-phosphate (lysophosphatidic acid or LPA). Third, the enzyme 1-acyl-sn-glycerol-3-phosphate acyltransferase converts LPA into phosphatidic acid (PA or 1,2-diacyl-sn-glycerol 3-phosphate) by esterifying an acyl-group to the sn-2 position of the glycerol backbone. PA is then transferred to the inner mitochondrial membrane to continue cardiolipin synthesis. Fourth, magnesium-dependent phosphatidate cytidylyltransferase catalyzes the conversion of PA into CDP-diacylglycerol. Fifth, CDP-diacylglycerol--glycerol-3-phosphate 3-phosphatidyltransferase synthesizes phosphatidylglycerophosphate (PGP). Sixth, phosphatidylglycerophosphatase and protein-tyrosine phosphatase dephosphorylates PGP to form phosphatidylglycerol (PG). Last, cardiolipin synthase catalyzes the synthesis of cardiolipin by transferring a phosphatidyl group from a second CDP-diacylglycerol to PG. It requires a divalent metal cation cofactor. Newly synthesized cardiolipins undergo remodeling, a process carried out by the enzyme tafazzin. A mutated tafazzin gene disrupts this post-synthetic remodeling and causes Barth syndrome (BTHS), an X-linked human disease (PMID: 16973164). BTHS patients seem to lack acyl specificity and consequently, many potential cardiolipin species can exist (PMID: 16226238).

Reactions and transport:
1. NADH + Dihydroxyacetone phosphate + Hydrogen Ion => NAD + Glycerol 3-phosphate; enzyme: Glycerol-3-phosphate dehydrogenase [NAD(+)], cytoplasmic (GPD1)
2. Isododecanoyl-CoA + Glycerol 3-phosphate => Coenzyme A + LPA(i-12:0/0:0); enzyme: Glycerol-3-phosphate acyltransferase 1, mitochondrial (GPAM)
3. LPA(i-12:0/0:0) + Anteisotridecanoyl-CoA => Coenzyme A + PA(i-12:0/a-13:0); enzyme: 1-acyl-sn-glycerol-3-phosphate acyltransferase epsilon (AGPAT5)
4. Cytidine triphosphate + PA(i-12:0/a-13:0) => CDP-DG(i-12:0/a-13:0) + Pyrophosphate; enzyme: Phosphatidate cytidylyltransferase 2 (CDS2); EC 2.7.7.41
5. CDP-DG(i-12:0/a-13:0) + Glycerol 3-phosphate => Cytidine monophosphate + PGP(i-12:0/a-13:0); enzyme: CDP-diacylglycerol--glycerol-3-phosphate 3-phosphatidyltransferase, mitochondrial (PGS1); EC 2.7.8.5
6. Water + PGP(i-12:0/a-13:0) => PG(i-12:0/a-13:0) + Phosphate; enzyme: Phosphatidylglycerophosphatase and protein-tyrosine phosphatase 1 (PTPMT1)
7. CDP-DG(a-15:0/i-12:0) + PG(i-12:0/a-13:0) => Cytidine monophosphate + CL(i-12:0/a-13:0/a-15:0/i-12:0); enzyme: Cardiolipin synthase (CRLS1)

Linked pathways:
Glycolysis via Dihydroxyacetone phosphate

Proteins:
Phosphatidate cytidylyltransferase 2 (CDS2, O95674); Cardiolipin synthase (CRLS1, Q9UJA2); CDP-diacylglycerol--glycerol-3-phosphate 3-phosphatidyltransferase, mitochondrial (PGS1, Q32NB8); Glycerol-3-phosphate acyltransferase 1, mitochondrial (GPAM, Q9HCL2); Glycerol-3-phosphate dehydrogenase [NAD(+)], cytoplasmic (GPD1, P21695); Phosphatidylglycerophosphatase and protein-tyrosine phosphatase 1 (PTPMT1, Q8WUK0); 1-acyl-sn-glycerol-3-phosphate acyltransferase epsilon (AGPAT5, Q9NUQ2)

Metabolites:
Anteisotridecanoyl-CoA; CDP-DG(a-15:0/i-12:0); CDP-DG(i-12:0/a-13:0); CL(i-12:0/a-13:0/a-15:0/i-12:0); Coenzyme A; Cytidine monophosphate; Cytidine triphosphate; Dihydroxyacetone phosphate; Glycerol 3-phosphate; Hydrogen Ion; Isododecanoyl-CoA; LPA(i-12:0/0:0); NAD; NADH; PA(i-12:0/a-13:0); PG(i-12:0/a-13:0); PGP(i-12:0/a-13:0); Phosphate; Pyrophosphate; Water

References:
PMID 16678169, PMID 21173190, PMID 22409430, PMID 18238778, PMID 16460752, PMID 24549054, PMID 7772607, PMID 14702039, PMID 17974005